Complex alcohol metabolism in Saccharomyces cerevisiae S288C
Subsystem of The Consensus Genome-Scale Metabolic Model of Yeast (hongzhonglu/digital_cell_course), a genome-scale metabolic model of Saccharomyces cerevisiae S288C. It holds 14 reactions and 13 genes.

1. 3-methyl-2-oxobutanoate decarboxylase (r_0062), EC 4.1.1.-, 4.1.1.1, 4.1.1.43, 4.1.1.74
   3-methyl-2-oxobutanoate + H+ => carbon dioxide + isobutyraldehyde  (cytoplasm)
   Genes: PDC6 or PDC1 or PDC5
   Evidence: PMID 12902239
   MetaNetX MNXR94922

2. aldehyde dehydrogenase (isobutyl alcohol, NAD) (r_0182), EC 1.1.1.-, 1.1.1.1, 1.1.1.284
   H+ + isobutyraldehyde + NADH => isobutanol + NAD  (cytoplasm)
   Genes: ADH5 or SFA1 or ADH1
   Evidence: PMID 12702265
   MetaNetX MNXR95718

3. aldehyde dehydrogenase (isobutyl alcohol, NADP) (r_0184), EC 1.1.1.2
   H+ + isobutyraldehyde + NADPH => isobutanol + NADP(+)  (cytoplasm)
   Genes: ADH7 or ADH6
   Evidence: PMID 11742541, 12423374
   MetaNetX MNXR95719

4. 3-methyl-2-oxopentanoate decarboxylase (r_0064), EC 4.1.1.-, 4.1.1.1, 4.1.1.43, 4.1.1.74
   (S)-3-methyl-2-oxopentanoate + H+ => 2-methylbutanal + carbon dioxide  (cytoplasm)
   Genes: THI3 or PDC6 or PDC1 or PDC5
   Evidence: PMID 12902239
   KEGG R03894; MetaNetX MNXR94925

5. aldehyde dehydrogenase (2-methylbutanol, NAD) (r_0166), EC 1.1.1.-, 1.1.1.1, 1.1.1.284
   2-methylbutanal + H+ + NADH => 2-methylbutanol + NAD  (cytoplasm)
   Genes: ADH5 or SFA1 or ADH1
   Evidence: PMID 12702265
   MetaNetX MNXR95716

6. aldehyde dehydrogenase (2-methylbutanol, NADP) (r_0168), EC 1.1.1.-, 1.1.1.2
   2-methylbutanal + H+ + NADPH => 2-methylbutanol + NADP(+)  (cytoplasm)
   Genes: ADH7 or YPR1 or ADH6
   Evidence: PMID 12210903, 12423374
   MetaNetX MNXR95717

7. aldehyde dehydrogenase (2-methylbutanol, NAD) (r_0167), EC 1.1.1.1
   2-methylbutanal + H+ + NADH => 2-methylbutanol + NAD  (mitochondrion)
   Genes: ADH4 or ADH3
   Evidence: PMID 12499363
   MetaNetX MNXR95716

8. aldehyde dehydrogenase (isoamyl alcohol, NAD) (r_0179), EC 1.1.1.-, 1.1.1.1, 1.1.1.284
   3-methylbutanal + H+ + NADH => isoamylol + NAD  (cytoplasm)
   Genes: ADH5 or SFA1 or ADH1
   Evidence: PMID 12702265
   KEGG R05685; MetaNetX MNXR138038
   Note: MetaNetX ID curated (PR #220)

9. aldehyde dehydrogenase (isoamyl alcohol, NAD) (r_0180), EC 1.1.1.1
   3-methylbutanal + H+ + NADH => isoamylol + NAD  (mitochondrion)
   Genes: ADH4 or ADH3
   Evidence: PMID 12499363
   KEGG R05685; MetaNetX MNXR138038
   Note: MetaNetX ID curated (PR #220)

10. aldehyde dehydrogenase (isoamyl alcohol, NADP) (r_0181), EC 1.1.1.2
   3-methylbutanal + H+ + NADPH => isoamylol + NADP(+)  (cytoplasm)
   Genes: ADH7 or ADH6
   Evidence: PMID 11742541, 12423374
   KEGG R05686; MetaNetX MNXR138039
   Note: MetaNetX ID curated (PR #220)

11. aldehyde dehydrogenase (isobutyl alcohol, NAD) (r_0183), EC 1.1.1.1
   H+ + isobutyraldehyde + NADH => isobutanol + NAD  (mitochondrion)
   Genes: ADH4 or ADH3
   Evidence: PMID 12499363
   MetaNetX MNXR95718

12. ethyl acetate-hydrolyzing esterase (r_0369), EC 3.1.-.-
   ethyl acetate + H2O => acetate + ethanol + H+  (cytoplasm)
   Genes: IAH1
   Evidence: PMID 10855721
   MetaNetX MNXR121010

13. isoamyl acetate-hydrolyzing esterase (r_0656), EC 3.1.-.-
   H2O + isoamyl acetate => acetate + H+ + isoamylol  (cytoplasm)
   Genes: IAH1
   Evidence: PMID 10855721
   MetaNetX MNXR95262

14. isobutyl acetate-hydrolyzing esterase (r_0657), EC 3.1.-.-
   H2O + isobutyl acetate => acetate + H+ + isobutanol  (cytoplasm)
   Genes: IAH1
   Evidence: PMID 10855721
   MetaNetX MNXR95263